D-Alanine metabolism in Alcanivorax borkumensis (strain SK2 / ATCC 700651 / DSM 11573)
Subsystem of Path2Models BMID000000140644, a genome-scale metabolic model of Alcanivorax borkumensis (strain SK2 / ATCC 700651 / DSM 11573). It holds 3 reactions and 6 genes.
The model assigns no subsystems; reactions are grouped by the KEGG pathway of their KEGG reaction, so a group may be only a fragment of its pathway. Arrows are two-way because the pipeline did not curate directions.

- H(+) + D-alanyl-D-alanine + ADP + phosphate <-> 2 D-alanine zwitterion + ATP in the intracellular. D-alanine:D-alanine ligase (ADP-forming) (EC 6.3.2.4), encoded by ABO_0600 or MetaCyc_GHRI_617_MONOMER.
- pyruvate + D-glutamate <-> D-alanine zwitterion + 2-oxoglutarate in the intracellular. D-Alanine:2-oxoglutarate aminotransferase (EC 2.6.1.21), encoded by ABO_1960 or MetaCyc_GHRI_2004_MONOMER.
- D-alanine zwitterion <-> L-alanine zwitterion in the intracellular. alanine racemase (EC 5.1.1.1), encoded by ABO_2186 or MetaCyc_GHRI_2234_MONOMER.